Genome-scale model of Yarrowia lipolytica W29 (yhong075-sketch/iyali26_gem): Dicarboxylic acid biosynthesis (C12DCA)
Organism: Yarrowia lipolytica
3 reactions and 8 genes.

1. Aldehyde dehydrogenase (hydroxy-dodecanoate)
   H2O + NAD + omega-oxo-dodecanoate => H+_p+1 + NADH + Dodecanedioate  (cytoplasm)
   Genes: YALI1_B02194g [YALI1B02194g] and YALI1_E18480g [YALI1E18480g] and COBRAProtein947 [YALI1A18062g] and YALI1_F31215g [YALI1F31215g]

2. Dodecanoate hydroxylase, EC 1.6.2.4
   H+_p+1 + NADPH + oxygen + laurate => H2O + NADP(+)_C21H28N7O17P3 + omega-hydroxy-dodecanoate  (cytoplasm)
   Genes: COBRAProtein940 [YALI1E30815g] and YALI1_F02132g [YALI1F02132g] and YALI1_D05474g [YALI1D05474g]

3. Fatty alcohol oxidase (dodecanoate), EC 1.1.3.13
   oxygen + omega-hydroxy-dodecanoate => hydrogen peroxide + omega-oxo-dodecanoate  (cytoplasm)
   Genes: YALI1_B18572g [YALI1B18572g]